One subsystem of Path2Models BMID000000142460, a genome-scale metabolic model of Mycobacterium canettii CIPT 140060008: 15 reactions and 13 genes.
The model assigns no subsystems; reactions are grouped by the KEGG pathway of their KEGG reaction, so a group may be only a fragment of its pathway. Arrows are two-way because the pipeline did not curate directions.

1. ATP:L-aspartate 4-phosphotransferase, EC 2.7.2.4
   ATP + L-aspartate(1-) ⇌ 4-phosphonato-L-aspartic acid(2-) + ADP  (intracellular)
   Genes: BN44_120108
   KEGG R00480

2. L-Aspartate-4-semialdehyde:NADP+ oxidoreductase (phosphorylating), EC 1.2.1.11
   H(+) + 4-phosphonato-L-aspartic acid(2-) + NADPH ⇌ L-aspartate 4-semialdehyde + NADP(+) + phosphate  (intracellular)
   Genes: BN44_120107
   KEGG R02291

3. L-Homoserine:NAD+ oxidoreductase, EC 1.1.1.3
   H(+) + NADH(2-) + L-aspartate 4-semialdehyde ⇌ L-homoserine zwitterion + NAD(+)  (intracellular)
   Genes: BN44_11448
   KEGG R01773

4. L-homoserine:NADP+ oxidoreductase, EC 1.1.1.3
   H(+) + L-aspartate 4-semialdehyde + NADPH ⇌ L-homoserine zwitterion + NADP(+)  (intracellular)
   Genes: BN44_11448
   KEGG R01775

5. 2,3,4,5-Tetrahydrodipicolinate:NADP+ oxidoreductase, EC 1.3.1.26
   H(+) + NADPH + (S)-2,3-dihydrodipicolinate ⇌ (S)-2,3,4,5-tetrahydrodipicolinate(2-) + NADP(+)  (intracellular)
   Genes: BN44_60235
   KEGG R04199

6. 2,3,4,5-Tetrahydrodipicolinate:NAD+ oxidoreductase, EC 1.3.1.26
   H(+) + NADH(2-) + (S)-2,3-dihydrodipicolinate ⇌ (S)-2,3,4,5-tetrahydrodipicolinate(2-) + NAD(+)  (intracellular)
   Genes: BN44_60235
   KEGG R04198

7. Succinyl-CoA:2,3,4,5-tetrahydropyridine-2,6-dicarboxylate N-succinyltransferase, EC 2.3.1.117
   H2O + (S)-2,3,4,5-tetrahydrodipicolinate(2-) + succinyl-CoA(5-) ⇌ CoA + L-2-succinylamino-6-oxoheptanedioate(3-)  (intracellular)
   Genes: BN44_11342
   KEGG R04365

8. N-Succinyl-L-2,6-diaminoheptanedioate:2-oxoglutarate amino-transferase, EC 2.6.1.17
   L-2-succinylamino-6-oxoheptanedioate(3-) + L-glutamate ⇌ N-(3-carboxylatopropionyl)-LL-2,6-diaminopimelate(2-) + 2-oxoglutarate  (intracellular)
   Genes: BN44_10939
   KEGG R04475

9. N-Succinyl-LL-2,6-diaminoheptanedioate amidohydrolase, EC 3.5.1.18
   succinate(2-) + (2S,6S)-2,6-diaminopimelic acid dizwitterion ⇌ N-(3-carboxylatopropionyl)-LL-2,6-diaminopimelate(2-) + H2O  (intracellular)
   Genes: BN44_11343
   KEGG R02734

10. L-aspartate-4-semialdehyde hydro-lyase [adding pyruvate and cyclizing; (2S,4S)-4-hydroxy-2,3,4,5-tetrahydrodipicolinate-forming], EC 4.3.3.-, 4.3.3.7
   pyruvate + L-aspartate 4-semialdehyde ⇌ H(+) + H2O + (4S)-4-hydroxy-2,3,4,5-tetrahydro-(2S)-dipicolinate  (intracellular)
   Genes: BN44_60213
   KEGG R10147

11. UDP-N-acetylmuramoyl-L-alanyl-D-glutamyl-meso-2,6-diaminoheptanedioate:D-alanyl-D-alanine ligase(ADP-forming), EC 6.3.2.10, 6.3.2.15
   H(+) + UDP-N-acetylmuramoyl-L-alanyl-D-glutamyl-6-carboxy-L-lysyl-D-alanyl-D-alanine + ADP + phosphate ⇌ UDP-N-acetylmuramoyl-L-alanyl-D-gamma-glutamyl-meso-2,6-diaminoheptanedioate(4-) + ATP + D-alanyl-D-alanine  (intracellular)
   Genes: BN44_50090
   KEGG R04617

12. UDP-N-acetylmuramoyl-L-alanyl-D-glutamate:(L)-meso-2,6-diaminoheptanedioate gamma-ligase (ADP-forming), EC 6.3.2.13
   H(+) + UDP-N-acetylmuramoyl-L-alanyl-D-gamma-glutamyl-meso-2,6-diaminoheptanedioate(4-) + ADP + phosphate ⇌ ATP + meso-2,6-diaminopimelic acid dizwitterion + UDP-N-acetylmuramoyl-L-alanyl-D-glutamate(4-)  (intracellular)
   Genes: BN44_50091
   KEGG R02788

13. LL-2,6-Diaminoheptanedioate 2-epimerase, EC 5.1.1.7
   (2S,6S)-2,6-diaminopimelic acid dizwitterion ⇌ meso-2,6-diaminopimelic acid dizwitterion  (intracellular)
   Genes: BN44_60182
   KEGG R02735

14. meso-2,6-diaminoheptanedioate carboxy-lyase (L-lysine-forming), EC 4.1.1.20
   H(+) + meso-2,6-diaminopimelic acid dizwitterion ⇌ CO(2) + L-lysinium(1+)  (intracellular)
   Genes: BN44_11447
   KEGG R00451

15. 2-Hydroxybutane-1,2,4-tricarboxylate hydro-lyase, EC 4.2.1.114, 4.2.1.36, 4.2.1.79
   H2O + but-1-ene-1,2,4-tricarboxylate ⇌ (2R)-homocitrate  (intracellular)
   Genes: BN44_20030
   KEGG R03444

Genes: BN44_120108, BN44_120107, BN44_11448, BN44_50090, BN44_60213, BN44_60235, BN44_11342, BN44_10939, BN44_11343, BN44_60182, BN44_11447, BN44_50091, BN44_20030

Subsystem: Lysine biosynthesis